One subsystem of TBhypometabat3815Balanced (celawson87/reverseEcology), a genome-scale metabolic model of an organism or community that the file does not name: 3 reactions and 2 genes.

- TTP + NAD <-> NADP + dTDP in the cytoplasm. NAD kinase (dTTP) (EC 2.7.1.23), encoded by kb|g.234910.CDS.1248.
- ATP + NAD <-> ADP + NADP in the cytoplasm. ATP:NAD+ 2'-phosphotransferase (EC 2.7.1.23), encoded by kb|g.234910.CDS.1248.
- ATP + H2O + L-Glutamine + Deamido-NAD -> PPi + NAD + L-Glutamate + AMP in the cytoplasm. Deamido-NAD+:L-glutamine amido-ligase (AMP-forming) (EC 6.3.5.1), encoded by kb|g.234910.CDS.1180.

Subsystem: NAD and NADP cofactor biosynthesis global